One subsystem of etl1_transposed_filled_constrained (YahyaFarooqi/AntiGEM), a genome-scale metabolic model of Bacillus subtilis subsp. subtilis str. 168: 9 reactions and 11 genes.
The model file names no subsystems; reactions are grouped by the subsystem or pathway that their identifiers have in BiGG, VMH, KEGG or MetaCyc, so a group may be only a fragment of its pathway.

reaction | equation | compartment | EC | gene rule | PMID
Aspartate kinase | L-Aspartate + ATP ⇌ 4-Phospho-L-aspartate + ADP | cytosol | 2.7.2.4 | dapG or lysCA or thrD | -
Aspartate-semialdehyde dehydrogenase | L-Aspartate 4-semialdehyde + Nicotinamide adenine dinucleotide phosphate + Phosphate ⇌ 4-Phospho-L-aspartate + H+ + Nicotinamide adenine dinucleotide phosphate - reduced | cytosol | 1.2.1.11 | asd | -
Diaminopimelate epimerase | LL-2,6-Diaminoheptanedioate ⇌ Meso-2,6-Diaminoheptanedioate | cytosol | 5.1.1.7 | dapF | -
Diaminopimelate decarboxylase | Meso-2,6-Diaminoheptanedioate + H+ → CO2 + L-Lysine | cytosol | 4.1.1.20 | lysA | -
Homoserine dehydrogenase (NADPH) | L-Homoserine + Nicotinamide adenine dinucleotide phosphate ⇌ L-Aspartate 4-semialdehyde + H+ + Nicotinamide adenine dinucleotide phosphate - reduced | cytosol | 1.1.1.3 | hom | -
Dihydrodipicolinate synthase | L-Aspartate 4-semialdehyde + Pyruvate → 2,3-Dihydrodipicolinate + 2 H2O + H+ | cytosol | - | dapA | -
Dihydrodipicolinate reductase (NADPH) | 2,3-Dihydrodipicolinate + H+ + Nicotinamide adenine dinucleotide phosphate - reduced → Nicotinamide adenine dinucleotide phosphate + 2,3,4,5-Tetrahydrodipicolinate | cytosol | 1.3.1.26 | dapB | -
Homoserine kinase | ATP + L-Homoserine → ADP + H+ + O-Phospho-L-homoserine | cytosol | 2.7.1.39 | thrB | -
Threonine synthase | H2O + O-Phospho-L-homoserine → Phosphate + L-Threonine | cytosol | 4.2.3.1 | thrC | -

Genes: asd, dapG, lysCA, thrD, lysA, dapF, dapB, dapA, hom, thrB, thrC

Subsystem: Threonine and Lysine Metabolism